# Metabolic pathways - Paenibacillus kyungheensis (part 1 of 7)
KEGG pathway pka01100
Organism: Paenibacillus kyungheensis (Prokaryotes > Bacteria > Bacilli > Paenibacillus)
Derived from the reference map by orthology, which does not show that the pathway is active here.
Only part of this genome's gene assignments is listed here.
Class: Pathway map

Fatty acid biosynthesis, elongation (module M00083, complete in this genome)
Step 1: Acetyl-[acyl-carrier protein] + Malonyl-[acyl-carrier protein] <=> Acetoacetyl-[acp]. Acetyl-[acyl-carrier protein] + Malonyl-[acyl-carrier protein] <=> Acetoacetyl-[acp] + CO2 + Acyl-carrier protein (R04355, EC 2.3.1.179). Catalysed by 3-oxoacyl-[acyl-carrier-protein] synthase II: fabF (PQ456_08545), fabF (PQ456_10220).
Step 2: Acetoacetyl-[acp] <=> (3R)-3-Hydroxybutanoyl-[acyl-carrier protein]. (3R)-3-Hydroxybutanoyl-[acyl-carrier protein] + NADP+ <=> Acetoacetyl-[acp] + NADPH + H+ (R04533, EC 1.1.1.100). Catalysed by 3-oxoacyl-[acyl-carrier protein] reductase: PQ456_01060, PQ456_04065, fabG (PQ456_08535), fabG (PQ456_09065), PQ456_17970, PQ456_22250.
Step 3: (3R)-3-Hydroxybutanoyl-[acyl-carrier protein] <=> But-2-enoyl-[acyl-carrier protein]. (3R)-3-Hydroxybutanoyl-[acyl-carrier protein] <=> But-2-enoyl-[acyl-carrier protein] + H2O (R04428, EC 4.2.1.59). Catalysed by 3-hydroxyacyl-[acyl-carrier-protein] dehydratase: fabZ (PQ456_19955).
Step 4: But-2-enoyl-[acyl-carrier protein] <=> Butyryl-[acp]. Butyryl-[acp] + NAD+ <=> But-2-enoyl-[acyl-carrier protein] + NADH + H+ (R04429, EC 1.3.1.9). Catalysed by enoyl-[acyl-carrier protein] reductase / trans-2-enoyl-CoA reductase (NAD+): PQ456_16375; enoyl-[acyl-carrier protein] reductase II: PQ456_14815.
Step 5: Butyryl-[acp] + Malonyl-[acyl-carrier protein] <=> 3-Oxohexanoyl-[acp]. Butyryl-[acp] + Malonyl-[acyl-carrier protein] <=> 3-Oxohexanoyl-[acp] + CO2 + Acyl-carrier protein (R04952, EC 2.3.1.179). Catalysed by 3-oxoacyl-[acyl-carrier-protein] synthase II: fabF.
Step 6: 3-Oxohexanoyl-[acp] <=> (3R)-3-Hydroxyhexanoyl-[acyl-carrier protein]. (3R)-3-Hydroxyhexanoyl-[acyl-carrier protein] + NADP+ <=> 3-Oxohexanoyl-[acp] + NADPH + H+ (R04953, EC 1.1.1.100). Catalysed by 3-oxoacyl-[acyl-carrier protein] reductase: PQ456_01060, PQ456_04065, fabG, PQ456_17970, PQ456_22250.
Step 7: (3R)-3-Hydroxyhexanoyl-[acyl-carrier protein] <=> trans-Hex-2-enoyl-[acp]. (3R)-3-Hydroxyhexanoyl-[acyl-carrier protein] <=> trans-Hex-2-enoyl-[acp] + H2O (R04954, EC 4.2.1.59). Catalysed by 3-hydroxyacyl-[acyl-carrier-protein] dehydratase: fabZ.
Step 8: trans-Hex-2-enoyl-[acp] <=> Hexanoyl-[acp]. Hexanoyl-[acp] + NAD+ <=> trans-Hex-2-enoyl-[acp] + NADH + H+ (R04955, EC 1.3.1.9). Catalysed by enoyl-[acyl-carrier protein] reductase / trans-2-enoyl-CoA reductase (NAD+): PQ456_16375; enoyl-[acyl-carrier protein] reductase II: PQ456_14815.
Step 9: Hexanoyl-[acp] + Malonyl-[acyl-carrier protein] <=> 3-Oxooctanoyl-[acp]. Hexanoyl-[acp] + Malonyl-[acyl-carrier protein] <=> 3-Oxooctanoyl-[acp] + CO2 + Acyl-carrier protein (R04957, EC 2.3.1.179). Catalysed by 3-oxoacyl-[acyl-carrier-protein] synthase II: fabF.
Step 10: 3-Oxooctanoyl-[acp] <=> (3R)-3-Hydroxyoctanoyl-[acyl-carrier protein]. (3R)-3-Hydroxyoctanoyl-[acyl-carrier protein] + NADP+ <=> 3-Oxooctanoyl-[acp] + NADPH + H+ (R04536, EC 1.1.1.100). Catalysed by 3-oxoacyl-[acyl-carrier protein] reductase: PQ456_01060, PQ456_04065, fabG, PQ456_17970, PQ456_22250.
Step 11: (3R)-3-Hydroxyoctanoyl-[acyl-carrier protein] <=> trans-Oct-2-enoyl-[acp]. (3R)-3-Hydroxyoctanoyl-[acyl-carrier protein] <=> trans-Oct-2-enoyl-[acp] + H2O (R04537, EC 4.2.1.59). Catalysed by 3-hydroxyacyl-[acyl-carrier-protein] dehydratase: fabZ.
Step 12: trans-Oct-2-enoyl-[acp] <=> Octanoyl-[acp]. Octanoyl-[acp] + NAD+ <=> trans-Oct-2-enoyl-[acp] + NADH + H+ (R04958, EC 1.3.1.9). Catalysed by enoyl-[acyl-carrier protein] reductase / trans-2-enoyl-CoA reductase (NAD+): PQ456_16375; enoyl-[acyl-carrier protein] reductase II: PQ456_14815.
Step 13: Octanoyl-[acp] + Malonyl-[acyl-carrier protein] <=> 3-Oxodecanoyl-[acp]. Octanoyl-[acp] + Malonyl-[acyl-carrier protein] <=> 3-Oxodecanoyl-[acp] + CO2 + Acyl-carrier protein (R04960, EC 2.3.1.179). Catalysed by 3-oxoacyl-[acyl-carrier-protein] synthase II: fabF.
Step 14: 3-Oxodecanoyl-[acp] <=> (3R)-3-Hydroxydecanoyl-[acyl-carrier protein]. (3R)-3-Hydroxydecanoyl-[acyl-carrier protein] + NADP+ <=> 3-Oxodecanoyl-[acp] + NADPH (R04534, EC 1.1.1.100). Catalysed by 3-oxoacyl-[acyl-carrier protein] reductase: PQ456_01060, PQ456_04065, fabG, PQ456_17970, PQ456_22250.
Step 15: (3R)-3-Hydroxydecanoyl-[acyl-carrier protein] <=> trans-Dec-2-enoyl-[acp]. (3R)-3-Hydroxydecanoyl-[acyl-carrier protein] <=> trans-Dec-2-enoyl-[acp] + H2O (R04535, EC 4.2.1.59). Catalysed by 3-hydroxyacyl-[acyl-carrier-protein] dehydratase: fabZ.
Step 16: trans-Dec-2-enoyl-[acp] <=> Decanoyl-[acp]. Decanoyl-[acp] + NAD+ <=> trans-Dec-2-enoyl-[acp] + NADH + H+ (R04961, EC 1.3.1.9). Catalysed by enoyl-[acyl-carrier protein] reductase / trans-2-enoyl-CoA reductase (NAD+): PQ456_16375; enoyl-[acyl-carrier protein] reductase II: PQ456_14815.
Step 17: Decanoyl-[acp] + Malonyl-[acyl-carrier protein] <=> 3-Oxododecanoyl-[acp]. Decanoyl-[acp] + Malonyl-[acyl-carrier protein] <=> 3-Oxododecanoyl-[acp] + CO2 + Acyl-carrier protein (R04963, EC 2.3.1.179). Catalysed by 3-oxoacyl-[acyl-carrier-protein] synthase II: fabF.
Step 18: 3-Oxododecanoyl-[acp] <=> (3R)-3-Hydroxydodecanoyl-[acyl-carrier protein]. (3R)-3-Hydroxydodecanoyl-[acyl-carrier protein] + NADP+ <=> 3-Oxododecanoyl-[acp] + NADPH + H+ (R04964, EC 1.1.1.100). Catalysed by 3-oxoacyl-[acyl-carrier protein] reductase: PQ456_01060, PQ456_04065, fabG, PQ456_17970, PQ456_22250.
Step 19: (3R)-3-Hydroxydodecanoyl-[acyl-carrier protein] <=> trans-Dodec-2-enoyl-[acp]. (3R)-3-Hydroxydodecanoyl-[acyl-carrier protein] <=> trans-Dodec-2-enoyl-[acp] + H2O (R04965, EC 4.2.1.59). Catalysed by 3-hydroxyacyl-[acyl-carrier-protein] dehydratase: fabZ.
Step 20: trans-Dodec-2-enoyl-[acp] <=> Dodecanoyl-[acyl-carrier protein]. Dodecanoyl-[acyl-carrier protein] + NAD+ <=> trans-Dodec-2-enoyl-[acp] + NADH + H+ (R04724, EC 1.3.1.9). Catalysed by enoyl-[acyl-carrier protein] reductase / trans-2-enoyl-CoA reductase (NAD+): PQ456_16375; enoyl-[acyl-carrier protein] reductase II: PQ456_14815.
Step 21: Dodecanoyl-[acyl-carrier protein] + Malonyl-[acyl-carrier protein] <=> 3-Oxotetradecanoyl-[acp]. Dodecanoyl-[acyl-carrier protein] + Malonyl-[acyl-carrier protein] <=> 3-Oxotetradecanoyl-[acp] + CO2 + Acyl-carrier protein (R04726, EC 2.3.1.179). Catalysed by 3-oxoacyl-[acyl-carrier-protein] synthase II: fabF.
Step 22: 3-Oxotetradecanoyl-[acp] <=> (3R)-3-Hydroxytetradecanoyl-[acyl-carrier protein]. (3R)-3-Hydroxytetradecanoyl-[acyl-carrier protein] + NADP+ <=> 3-Oxotetradecanoyl-[acp] + NADPH + H+ (R04566, EC 1.1.1.100). Catalysed by 3-oxoacyl-[acyl-carrier protein] reductase: PQ456_01060, PQ456_04065, fabG, PQ456_17970, PQ456_22250.
Step 23: (3R)-3-Hydroxytetradecanoyl-[acyl-carrier protein] <=> trans-Tetradec-2-enoyl-[acp]. (3R)-3-Hydroxytetradecanoyl-[acyl-carrier protein] <=> trans-Tetradec-2-enoyl-[acp] + H2O (R04568, EC 4.2.1.59). Catalysed by 3-hydroxyacyl-[acyl-carrier-protein] dehydratase: fabZ.
Step 24: trans-Tetradec-2-enoyl-[acp] <=> Tetradecanoyl-[acp]. Tetradecanoyl-[acp] + NAD+ <=> trans-Tetradec-2-enoyl-[acp] + NADH + H+ (R04966, EC 1.3.1.9). Catalysed by enoyl-[acyl-carrier protein] reductase / trans-2-enoyl-CoA reductase (NAD+): PQ456_16375; enoyl-[acyl-carrier protein] reductase II: PQ456_14815.
Step 25: Tetradecanoyl-[acp] + Malonyl-[acyl-carrier protein] <=> 3-Oxohexadecanoyl-[acp]. Tetradecanoyl-[acp] + Malonyl-[acyl-carrier protein] <=> 3-Oxohexadecanoyl-[acp] + CO2 + Acyl-carrier protein (R04968, EC 2.3.1.179). Catalysed by 3-oxoacyl-[acyl-carrier-protein] synthase II: fabF.
Step 26: 3-Oxohexadecanoyl-[acp] <=> (3R)-3-Hydroxypalmitoyl-[acyl-carrier protein]. (3R)-3-Hydroxypalmitoyl-[acyl-carrier protein] + NADP+ <=> 3-Oxohexadecanoyl-[acp] + NADPH + H+ (R04543, EC 1.1.1.100). Catalysed by 3-oxoacyl-[acyl-carrier protein] reductase: PQ456_01060, PQ456_04065, fabG, PQ456_17970, PQ456_22250.
Step 27: (3R)-3-Hydroxypalmitoyl-[acyl-carrier protein] <=> trans-Hexadec-2-enoyl-[acp]. (3R)-3-Hydroxypalmitoyl-[acyl-carrier protein] <=> trans-Hexadec-2-enoyl-[acp] + H2O (R04544, EC 4.2.1.59). Catalysed by 3-hydroxyacyl-[acyl-carrier-protein] dehydratase: fabZ.
Step 28: trans-Hexadec-2-enoyl-[acp] <=> Hexadecanoyl-[acp]. Hexadecanoyl-[acp] + NAD+ <=> trans-Hexadec-2-enoyl-[acp] + NADH + H+ (R04969, EC 1.3.1.9). Catalysed by enoyl-[acyl-carrier protein] reductase / trans-2-enoyl-CoA reductase (NAD+): PQ456_16375; enoyl-[acyl-carrier protein] reductase II: PQ456_14815.

Tetrahydrofolate biosynthesis, GTP => THF (module M00126, complete in this genome)
Step 1: GTP <=> Formamidopyrimidine nucleoside triphosphate. GTP + H2O <=> Formamidopyrimidine nucleoside triphosphate (R00428, EC 3.5.4.16). Catalysed by GTP cyclohydrolase IA: folE (PQ456_02845).
Step 2: Formamidopyrimidine nucleoside triphosphate <=> 2,5-Diaminopyrimidine nucleoside triphosphate. Formamidopyrimidine nucleoside triphosphate + H2O <=> 2,5-Diaminopyrimidine nucleoside triphosphate + Formate (R05046, EC 3.5.4.16). Catalysed by GTP cyclohydrolase IA: folE.
Step 3: 2,5-Diaminopyrimidine nucleoside triphosphate <=> 2,5-Diamino-6-(5'-triphosphoryl-3',4'-trihydroxy-2'-oxopentyl)-amino-4-oxopyrimidine (R05048, EC 3.5.4.16). Catalysed by GTP cyclohydrolase IA: folE.
Step 4: 2,5-Diamino-6-(5'-triphosphoryl-3',4'-trihydroxy-2'-oxopentyl)-amino-4-oxopyrimidine <=> 7,8-Dihydroneopterin 3'-triphosphate. 7,8-Dihydroneopterin 3'-triphosphate + H2O <=> 2,5-Diamino-6-(5'-triphosphoryl-3',4'-trihydroxy-2'-oxopentyl)-amino-4-oxopyrimidine (R04639, EC 3.5.4.16). Catalysed by GTP cyclohydrolase IA: folE.
Step 5: 7,8-Dihydroneopterin 3'-triphosphate <=> Dihydroneopterin phosphate. Reaction R04638.
Step 6: Dihydroneopterin phosphate <=> 7,8-Dihydroneopterin. Reaction R04621.
- Alternative to steps 5-6: 7,8-Dihydroneopterin 3'-triphosphate <=> 7,8-Dihydroneopterin. 7,8-Dihydroneopterin 3'-triphosphate + 3 H2O <=> 7,8-Dihydroneopterin + 3 Orthophosphate (R04620, EC 3.1.3.1). Catalysed by alkaline phosphatase: PQ456_09535, PQ456_21525.
Step 7: 7,8-Dihydroneopterin <=> 6-(Hydroxymethyl)-7,8-dihydropterin. 7,8-Dihydroneopterin <=> Glycolaldehyde + 6-(Hydroxymethyl)-7,8-dihydropterin (R03504, EC 4.1.2.25). Catalysed by 7,8-dihydroneopterin aldolase/epimerase/oxygenase: folB (PQ456_00290).
Step 8: 6-(Hydroxymethyl)-7,8-dihydropterin <=> 6-Hydroxymethyl-7,8-dihydropterin diphosphate. ATP + 6-(Hydroxymethyl)-7,8-dihydropterin <=> AMP + 6-Hydroxymethyl-7,8-dihydropterin diphosphate (R03503, EC 2.7.6.3). Catalysed by 2-amino-4-hydroxy-6-hydroxymethyldihydropteridine diphosphokinase: folK (PQ456_00295).
Step 9: From the product of step 7: 6-(Hydroxymethyl)-7,8-dihydropterin <=> Dihydropteroate. 6-(Hydroxymethyl)-7,8-dihydropterin + 4-Aminobenzoate <=> Dihydropteroate + H2O (R03066, EC 2.5.1.15). Catalysed by dihydropteroate synthase: folP (PQ456_00285).
Step 10: From the product of step 8: 6-Hydroxymethyl-7,8-dihydropterin diphosphate <=> Dihydropteroate. 6-Hydroxymethyl-7,8-dihydropterin diphosphate + 4-Aminobenzoate <=> Diphosphate + Dihydropteroate (R03067, EC 2.5.1.15). Catalysed by dihydropteroate synthase: folP.
Step 11: Dihydropteroate <=> Dihydrofolate. ATP + Dihydropteroate + L-Glutamate <=> ADP + Orthophosphate + Dihydrofolate (R02237, EC 6.3.2.12, 6.3.2.17). Catalysed by dihydrofolate synthase / folylpolyglutamate synthase: PQ456_17225.
Step 12: Dihydrofolate <=> Tetrahydrofolate. Tetrahydrofolate + NAD+ <=> Dihydrofolate + NADH + H+ (R00936, EC 1.5.1.3). Catalysed by dihydrofolate reductase: PQ456_12760. Alternatively: Tetrahydrofolate + NADP+ <=> Dihydrofolate + NADPH + H+ (R00939, EC 1.5.1.3). Catalysed by dihydrofolate reductase: PQ456_12760.

De novo purine biosynthesis, PRPP + glutamine => IMP (module M00048, complete in this genome)
Step 1: 5-Phospho-alpha-D-ribose 1-diphosphate + L-Glutamine <=> 5-Phosphoribosylamine. 5-Phosphoribosylamine + Diphosphate + L-Glutamate <=> L-Glutamine + 5-Phospho-alpha-D-ribose 1-diphosphate + H2O (R01072, EC 2.4.2.14). Catalysed by amidophosphoribosyltransferase: purF (PQ456_03330).
Step 2: 5-Phosphoribosylamine <=> 5'-Phosphoribosylglycinamide. ATP + 5-Phosphoribosylamine + Glycine <=> ADP + Orthophosphate + 5'-Phosphoribosylglycinamide (R04144, EC 6.3.4.13). Catalysed by phosphoribosylamine---glycine ligase: purD (PQ456_03350).
Step 3: 5'-Phosphoribosylglycinamide <=> 5'-Phosphoribosyl-N-formylglycinamide. 10-Formyltetrahydrofolate + 5'-Phosphoribosylglycinamide <=> Tetrahydrofolate + 5'-Phosphoribosyl-N-formylglycinamide (R04325, EC 2.1.2.2). Catalysed by phosphoribosylglycinamide formyltransferase 1: purN (PQ456_03340). Alternatively: Formate + ATP + 5'-Phosphoribosylglycinamide <=> ADP + Orthophosphate + 5'-Phosphoribosyl-N-formylglycinamide (R06974, EC 6.3.1.21). Catalysed by phosphoribosylglycinamide formyltransferase 2: purT (PQ456_13750).
Step 4: 5'-Phosphoribosyl-N-formylglycinamide <=> 2-(Formamido)-N1-(5'-phosphoribosyl)acetamidine. ATP + 5'-Phosphoribosyl-N-formylglycinamide + L-Glutamine + H2O <=> ADP + Orthophosphate + 2-(Formamido)-N1-(5'-phosphoribosyl)acetamidine + L-Glutamate (R04463, EC 6.3.5.3). Catalysed by phosphoribosylformylglycinamidine synthase subunit PurS: purS (PQ456_03315); phosphoribosylformylglycinamidine synthase subunit PurQ / glutaminase: purQ (PQ456_03320); phosphoribosylformylglycinamidine synthase subunit PurL: purL (PQ456_03325).
Step 5: 2-(Formamido)-N1-(5'-phosphoribosyl)acetamidine <=> Aminoimidazole ribotide. ATP + 2-(Formamido)-N1-(5'-phosphoribosyl)acetamidine <=> ADP + Orthophosphate + Aminoimidazole ribotide (R04208, EC 6.3.3.1). Catalysed by phosphoribosylformylglycinamidine cyclo-ligase: purM (PQ456_03335).
Step 6: Aminoimidazole ribotide <=> 5-Carboxyamino-1-(5-phospho-D-ribosyl)imidazole. ATP + Aminoimidazole ribotide + HCO3- <=> ADP + Orthophosphate + 5-Carboxyamino-1-(5-phospho-D-ribosyl)imidazole (R07404, EC 6.3.4.18). Catalysed by 5-(carboxyamino)imidazole ribonucleotide synthase: purK (PQ456_03300).
Step 7: 5-Carboxyamino-1-(5-phospho-D-ribosyl)imidazole <=> 1-(5-Phospho-D-ribosyl)-5-amino-4-imidazolecarboxylate (R07405, EC 5.4.99.18). Catalysed by 5-(carboxyamino)imidazole ribonucleotide mutase: purE (PQ456_03295).
Step 8: 1-(5-Phospho-D-ribosyl)-5-amino-4-imidazolecarboxylate <=> 1-(5'-Phosphoribosyl)-5-amino-4-(N-succinocarboxamide)-imidazole. ATP + 1-(5-Phospho-D-ribosyl)-5-amino-4-imidazolecarboxylate + L-Aspartate <=> ADP + Orthophosphate + 1-(5'-Phosphoribosyl)-5-amino-4-(N-succinocarboxamide)-imidazole (R04591, EC 6.3.2.6). Catalysed by phosphoribosylaminoimidazole-succinocarboxamide synthase: PQ456_03310.
Step 9: 1-(5'-Phosphoribosyl)-5-amino-4-(N-succinocarboxamide)-imidazole <=> 1-(5'-Phosphoribosyl)-5-amino-4-imidazolecarboxamide. 1-(5'-Phosphoribosyl)-5-amino-4-(N-succinocarboxamide)-imidazole <=> Fumarate + 1-(5'-Phosphoribosyl)-5-amino-4-imidazolecarboxamide (R04559, EC 4.3.2.2). Catalysed by adenylosuccinate lyase: purB (PQ456_03305).
Step 10: 1-(5'-Phosphoribosyl)-5-amino-4-imidazolecarboxamide <=> 1-(5'-Phosphoribosyl)-5-formamido-4-imidazolecarboxamide. 10-Formyltetrahydrofolate + 1-(5'-Phosphoribosyl)-5-amino-4-imidazolecarboxamide <=> Tetrahydrofolate + 1-(5'-Phosphoribosyl)-5-formamido-4-imidazolecarboxamide (R04560, EC 2.1.2.3). Catalysed by phosphoribosylaminoimidazolecarboxamide formyltransferase / IMP cyclohydrolase: purH (PQ456_03345).
Step 11: 1-(5'-Phosphoribosyl)-5-formamido-4-imidazolecarboxamide <=> IMP. IMP + H2O <=> 1-(5'-Phosphoribosyl)-5-formamido-4-imidazolecarboxamide (R01127, EC 3.5.4.10). Catalysed by phosphoribosylaminoimidazolecarboxamide formyltransferase / IMP cyclohydrolase: purH.

Pentose phosphate pathway (Pentose phosphate cycle) (module M00004, complete in this genome)
Step 1: beta-D-Glucose 6-phosphate <=> D-Glucono-1,5-lactone 6-phosphate. beta-D-Glucose 6-phosphate + NADP+ <=> D-Glucono-1,5-lactone 6-phosphate + NADPH + H+ (R02736, EC 1.1.1.363, 1.1.1.49). Catalysed by glucose-6-phosphate 1-dehydrogenase: zwf (PQ456_02000), zwf (PQ456_18210). Alternatively: beta-D-Glucose 6-phosphate + NAD+ <=> D-Glucono-1,5-lactone 6-phosphate + NADH + H+ (R10907, EC 1.1.1.363). Catalysed by glucose-6-phosphate 1-dehydrogenase: zwf.
Step 2: D-Glucono-1,5-lactone 6-phosphate <=> 6-Phospho-D-gluconate. D-Glucono-1,5-lactone 6-phosphate + H2O <=> 6-Phospho-D-gluconate (R02035, EC 3.1.1.31). Catalysed by 6-phosphogluconolactonase: PQ456_02130, PQ456_09325.
Step 3: 6-Phospho-D-gluconate <=> D-Ribulose 5-phosphate. 6-Phospho-D-gluconate + NADP+ <=> D-Ribulose 5-phosphate + CO2 + NADPH + H+ (R01528, EC 1.1.1.44). Catalysed by 6-phosphogluconate dehydrogenase: gnd (PQ456_02005), gndA (PQ456_15125). Alternatively: 6-Phospho-D-gluconate + NAD+ <=> D-Ribulose 5-phosphate + CO2 + NADH + H+ (R10221, EC 1.1.1.343). Catalysed by 6-phosphogluconate dehydrogenase: gnd, gndA.
Step 4: D-Ribulose 5-phosphate <=> D-Xylulose 5-phosphate (R01529, EC 5.1.3.1). Catalysed by ribulose-phosphate 3-epimerase: rpe (PQ456_14895).
Step 5: From the product of step 3: D-Ribulose 5-phosphate <=> D-Ribose 5-phosphate. D-Ribose 5-phosphate <=> D-Ribulose 5-phosphate (R01056, EC 5.3.1.6). Catalysed by ribose 5-phosphate isomerase A: rpiA (PQ456_08300).
Step 6: D-Ribose 5-phosphate + D-Xylulose 5-phosphate <=> Sedoheptulose 7-phosphate + D-Glyceraldehyde 3-phosphate. Sedoheptulose 7-phosphate + D-Glyceraldehyde 3-phosphate <=> D-Ribose 5-phosphate + D-Xylulose 5-phosphate (R01641, EC 2.2.1.1). Catalysed by transketolase: tkt (PQ456_06050).
Step 7: Sedoheptulose 7-phosphate + D-Glyceraldehyde 3-phosphate <=> D-Erythrose 4-phosphate + D-Fructose 6-phosphate (R08575, EC 2.2.1.2). Catalysed by transaldolase: fsa (PQ456_08255).
Step 8: D-Erythrose 4-phosphate + D-Xylulose 5-phosphate <=> D-Fructose 6-phosphate + D-Glyceraldehyde 3-phosphate. D-Fructose 6-phosphate + D-Glyceraldehyde 3-phosphate <=> D-Erythrose 4-phosphate + D-Xylulose 5-phosphate (R01067, EC 2.2.1.1). Catalysed by transketolase: tkt.
Step 9: D-Fructose 6-phosphate <=> alpha-D-Glucose 6-phosphate. alpha-D-Glucose 6-phosphate <=> D-Fructose 6-phosphate (R13199, EC 5.3.1.9). Catalysed by glucose-6-phosphate isomerase: PQ456_06065.
Step 10: alpha-D-Glucose 6-phosphate <=> beta-D-Glucose 6-phosphate (R02739, EC 5.3.1.9). Catalysed by glucose-6-phosphate isomerase: PQ456_06065.

Valine/isoleucine biosynthesis, pyruvate => valine / 2-oxobutanoate => isoleucine (module M00019, complete in this genome)
Step 1: Pyruvate <=> (S)-2-Acetolactate. (S)-2-Acetolactate + CO2 <=> 2 Pyruvate (R00226, EC 2.2.1.6). Catalysed by acetolactate synthase I/II/III large subunit: alsS (PQ456_05390), ilvB (PQ456_06575); acetolactate synthase I/III small subunit: ilvN (PQ456_06580).
Step 2: (S)-2-Acetolactate <=> 3-Hydroxy-3-methyl-2-oxobutanoic acid (R05071, EC 1.1.1.86). Catalysed by ketol-acid reductoisomerase: ilvC (PQ456_06585).
Step 3: 3-Hydroxy-3-methyl-2-oxobutanoic acid => (R)-2,3-Dihydroxy-3-methylbutanoate. (R)-2,3-Dihydroxy-3-methylbutanoate + NADP+ <=> 3-Hydroxy-3-methyl-2-oxobutanoic acid + NADPH + H+ (R04440, EC 1.1.1.86). Catalysed by ketol-acid reductoisomerase: ilvC.
- Alternative to steps 2-3: (S)-2-Acetolactate => (R)-2,3-Dihydroxy-3-methylbutanoate. (R)-2,3-Dihydroxy-3-methylbutanoate + NADP+ <=> (S)-2-Acetolactate + NADPH + H+ (R04439, EC 1.1.1.86). Catalysed by ketol-acid reductoisomerase: ilvC.
Step 4: (R)-2,3-Dihydroxy-3-methylbutanoate <=> 3-Methyl-2-oxobutanoic acid. (R)-2,3-Dihydroxy-3-methylbutanoate <=> 3-Methyl-2-oxobutanoic acid + H2O (R04441, EC 4.2.1.9). Catalysed by dihydroxy-acid dehydratase: ilvD (PQ456_16835).
Step 5: 3-Methyl-2-oxobutanoic acid <=> L-Valine. L-Valine + 2-Oxoglutarate <=> 3-Methyl-2-oxobutanoic acid + L-Glutamate (R01214, EC 2.6.1.42). Catalysed by branched-chain amino acid aminotransferase: PQ456_21755.
Step 6: New starting compound: 2-Oxobutanoate <=> (S)-2-Aceto-2-hydroxybutanoate. Pyruvate + 2-Oxobutanoate <=> (S)-2-Aceto-2-hydroxybutanoate + CO2 (R08648, EC 2.2.1.6). Catalysed by acetolactate synthase I/II/III large subunit: alsS, ilvB; acetolactate synthase I/III small subunit: ilvN.
Step 7: (S)-2-Aceto-2-hydroxybutanoate <=> (R)-3-Hydroxy-3-methyl-2-oxopentanoate (R05069, EC 1.1.1.86). Catalysed by ketol-acid reductoisomerase: ilvC.
Step 8: (R)-3-Hydroxy-3-methyl-2-oxopentanoate => (R)-2,3-Dihydroxy-3-methylpentanoate. (R)-2,3-Dihydroxy-3-methylpentanoate + NADP+ <=> (R)-3-Hydroxy-3-methyl-2-oxopentanoate + NADPH + H+ (R05068, EC 1.1.1.86). Catalysed by ketol-acid reductoisomerase: ilvC.
Step 9: (R)-2,3-Dihydroxy-3-methylpentanoate <=> (S)-3-Methyl-2-oxopentanoic acid. (R)-2,3-Dihydroxy-3-methylpentanoate <=> (S)-3-Methyl-2-oxopentanoic acid + H2O (R05070, EC 4.2.1.9). Catalysed by dihydroxy-acid dehydratase: ilvD.
Step 10: (S)-3-Methyl-2-oxopentanoic acid <=> L-Isoleucine. L-Isoleucine + 2-Oxoglutarate <=> (S)-3-Methyl-2-oxopentanoic acid + L-Glutamate (R02199, EC 2.6.1.42). Catalysed by branched-chain amino acid aminotransferase: PQ456_21755.

Histidine biosynthesis, PRPP => histidine (module M00026, complete in this genome)
Step 1: 5-Phospho-alpha-D-ribose 1-diphosphate <=> 1-(5-Phospho-D-ribosyl)-ATP. 1-(5-Phospho-D-ribosyl)-ATP + Diphosphate <=> ATP + 5-Phospho-alpha-D-ribose 1-diphosphate (R01071, EC 2.4.2.17). Catalysed by ATP phosphoribosyltransferase: hisG (PQ456_00625).
Step 2: 1-(5-Phospho-D-ribosyl)-ATP <=> Phosphoribosyl-AMP. 1-(5-Phospho-D-ribosyl)-ATP + H2O <=> Phosphoribosyl-AMP + Diphosphate (R04035, EC 3.6.1.31). Catalysed by phosphoribosyl-AMP cyclohydrolase / phosphoribosyl-ATP pyrophosphohydrolase: hisIE (PQ456_00655).
Step 3: Phosphoribosyl-AMP <=> 5-(5-Phospho-D-ribosylaminoformimino)-1-(5-phosphoribosyl)-imidazole-4-carboxamide. Phosphoribosyl-AMP + H2O <=> 5-(5-Phospho-D-ribosylaminoformimino)-1-(5-phosphoribosyl)-imidazole-4-carboxamide (R04037, EC 3.5.4.19). Catalysed by phosphoribosyl-AMP cyclohydrolase / phosphoribosyl-ATP pyrophosphohydrolase: hisIE.
Step 4: 5-(5-Phospho-D-ribosylaminoformimino)-1-(5-phosphoribosyl)-imidazole-4-carboxamide <=> N-(5'-Phospho-D-1'-ribulosylformimino)-5-amino-1-(5''-phospho-D-ribosyl)-4-imidazolecarboxamide (R04640, EC 5.3.1.16). Catalysed by phosphoribosylformimino-5-aminoimidazole carboxamide ribotide isomerase: hisA (PQ456_00645).
Step 5: N-(5'-Phospho-D-1'-ribulosylformimino)-5-amino-1-(5''-phospho-D-ribosyl)-4-imidazolecarboxamide <=> D-erythro-1-(Imidazol-4-yl)glycerol 3-phosphate. N-(5'-Phospho-D-1'-ribulosylformimino)-5-amino-1-(5''-phospho-D-ribosyl)-4-imidazolecarboxamide + L-Glutamine <=> D-erythro-1-(Imidazol-4-yl)glycerol 3-phosphate + 1-(5'-Phosphoribosyl)-5-amino-4-imidazolecarboxamide + L-Glutamate (R04558, EC 4.3.2.10). Catalysed by imidazole glycerol-phosphate synthase subunit HisF: hisF (PQ456_00650); imidazole glycerol-phosphate synthase subunit HisH: hisH (PQ456_00640).
Step 6: D-erythro-1-(Imidazol-4-yl)glycerol 3-phosphate <=> 3-(Imidazol-4-yl)-2-oxopropyl phosphate. D-erythro-1-(Imidazol-4-yl)glycerol 3-phosphate <=> 3-(Imidazol-4-yl)-2-oxopropyl phosphate + H2O (R03457, EC 4.2.1.19). Catalysed by imidazoleglycerol-phosphate dehydratase: hisB (PQ456_00635).
Step 7: 3-(Imidazol-4-yl)-2-oxopropyl phosphate <=> L-Histidinol phosphate. L-Histidinol phosphate + 2-Oxoglutarate <=> 3-(Imidazol-4-yl)-2-oxopropyl phosphate + L-Glutamate (R03243, EC 2.6.1.9). Catalysed by histidinol-phosphate aminotransferase: hisC (PQ456_14035).
Step 8: L-Histidinol phosphate <=> L-Histidinol. L-Histidinol phosphate + H2O <=> L-Histidinol + Orthophosphate (R03013, EC 3.1.3.15). Catalysed by histidinol-phosphatase (PHP family): hisJ (PQ456_00660), PQ456_09570, PQ456_17775.
Step 9: L-Histidinol <=> L-Histidinal. L-Histidinol + NAD+ <=> L-Histidinal + NADH + H+ (R03012, EC 1.1.1.23). Catalysed by histidinol dehydrogenase: hisD (PQ456_00630).
Step 10: L-Histidinal <=> L-Histidine. L-Histidinal + H2O + NAD+ <=> L-Histidine + NADH + H+ (R01163, EC 1.1.1.23). Catalysed by histidinol dehydrogenase: hisD.

Methionine salvage pathway (module M00034, complete in this genome)
Step 1: L-Methionine <=> S-Adenosyl-L-methionine. Orthophosphate + Diphosphate + S-Adenosyl-L-methionine <=> ATP + L-Methionine + H2O (R00177, EC 2.5.1.6). Catalysed by S-adenosylmethionine synthetase: metK (PQ456_19910).
Step 2: S-Adenosyl-L-methionine <=> S-Adenosylmethioninamine. S-Adenosyl-L-methionine + H+ <=> S-Adenosylmethioninamine + CO2 (R00178, EC 4.1.1.50). Catalysed by S-adenosylmethionine decarboxylase: speD (PQ456_06255), speD (PQ456_17275).
Step 3: S-Adenosylmethioninamine <=> 5'-Methylthioadenosine. S-Adenosylmethioninamine + Putrescine <=> 5'-Methylthioadenosine + Spermidine (R01920, EC 2.5.1.16). Catalysed by spermidine synthase: speE (PQ456_00440).
Step 4: 5'-Methylthioadenosine <=> 5-Methylthio-D-ribose. Reaction R01401.
Step 5: 5-Methylthio-D-ribose <=> S-Methyl-5-thio-D-ribose 1-phosphate. ATP + 5-Methylthio-D-ribose <=> ADP + S-Methyl-5-thio-D-ribose 1-phosphate (R04143, EC 2.7.1.100). Catalysed by 5-methylthioribose kinase: mtnK (PQ456_07595).
- Alternative to steps 4-5: 5'-Methylthioadenosine <=> S-Methyl-5-thio-D-ribose 1-phosphate. 5'-Methylthioadenosine + Orthophosphate <=> Adenine + S-Methyl-5-thio-D-ribose 1-phosphate (R01402, EC 2.4.2.28). Catalysed by purine-nucleoside/S-methyl-5'-thioadenosine phosphorylase / adenosine deaminase: pgeF (PQ456_15380).
Step 6: S-Methyl-5-thio-D-ribose 1-phosphate <=> S-Methyl-5-thio-D-ribulose 1-phosphate (R04420, EC 5.3.1.23). Catalysed by methylthioribose-1-phosphate isomerase: mtnA (PQ456_07170).
Step 7: S-Methyl-5-thio-D-ribulose 1-phosphate <=> 2,3-Diketo-5-methylthiopentyl-1-phosphate. S-Methyl-5-thio-D-ribulose 1-phosphate <=> 2,3-Diketo-5-methylthiopentyl-1-phosphate + H2O (R07392, EC 4.2.1.109). Catalysed by methylthioribulose-1-phosphate dehydratase: mtnB (PQ456_13860).
Step 8: 2,3-Diketo-5-methylthiopentyl-1-phosphate <=> 2-Hydroxy-3-keto-5-methylthiopentenyl-1-phosphate (R07393, EC 5.3.2.5). Catalysed by 2,3-diketo-5-methylthiopentyl-1-phosphate enolase: PQ456_13850.
Step 9: 2-Hydroxy-3-keto-5-methylthiopentenyl-1-phosphate <=> 1,2-Dihydroxy-5-(methylthio)pent-1-en-3-one. 2-Hydroxy-3-keto-5-methylthiopentenyl-1-phosphate + H2O <=> 1,2-Dihydroxy-5-(methylthio)pent-1-en-3-one + Orthophosphate (R07394, EC 3.1.3.87). Catalysed by 2-hydroxy-3-keto-5-methylthiopentenyl-1-phosphate phosphatase: PQ456_13855.
Step 10: 1,2-Dihydroxy-5-(methylthio)pent-1-en-3-one <=> 4-Methylthio-2-oxobutanoic acid. 1,2-Dihydroxy-5-(methylthio)pent-1-en-3-one + Oxygen <=> 4-Methylthio-2-oxobutanoic acid + Formate (R07364, EC 1.13.11.54). Catalysed by 1,2-dihydroxy-3-keto-5-methylthiopentene dioxygenase: PQ456_12940.
Step 11: 4-Methylthio-2-oxobutanoic acid => L-Methionine. L-Glutamine + 4-Methylthio-2-oxobutanoic acid <=> 2-Oxoglutaramate + L-Methionine (R12507, EC 2.6.1.117). Catalysed by L-glutamine---4-(methylsulfanyl)-2-oxobutanoate aminotransferase: PQ456_13830.

Glycolysis (Embden-Meyerhof pathway), glucose => pyruvate (module M00001, complete in this genome)
Step 1: alpha-D-Glucose <=> alpha-D-Glucose 6-phosphate. ATP + alpha-D-Glucose <=> ADP + alpha-D-Glucose 6-phosphate (R01786, EC 2.7.1.2). Catalysed by glucokinase: PQ456_00695, PQ456_02290.
Step 2: alpha-D-Glucose 6-phosphate <=> D-Fructose 6-phosphate. Reaction R13199 (PQ456_06065), as in step 9 of module M00004.
Step 3: D-Fructose 6-phosphate <=> D-Fructose 1,6-bisphosphate. ATP + D-Fructose 6-phosphate <=> ADP + D-Fructose 1,6-bisphosphate (R00756, EC 2.7.1.11). Catalysed by 6-phosphofructokinase 1: pfkA (PQ456_07750).
Step 4: D-Fructose 1,6-bisphosphate <=> Glycerone phosphate + D-Glyceraldehyde 3-phosphate (R01068, EC 4.1.2.13). Catalysed by fructose-bisphosphate aldolase, class II: fba (PQ456_00485), PQ456_22575.
Step 5: Glycerone phosphate <=> D-Glyceraldehyde 3-phosphate. D-Glyceraldehyde 3-phosphate <=> Glycerone phosphate (R01015, EC 5.3.1.1). Catalysed by triosephosphate isomerase (TIM): tpiA (PQ456_00760).
Step 6: D-Glyceraldehyde 3-phosphate <=> 3-Phospho-D-glyceroyl phosphate. D-Glyceraldehyde 3-phosphate + Orthophosphate + NAD+ <=> 3-Phospho-D-glyceroyl phosphate + NADH + H+ (R01061, EC 1.2.1.12). Catalysed by glyceraldehyde 3-phosphate dehydrogenase (phosphorylating): gap (PQ456_00750).
Step 7: 3-Phospho-D-glyceroyl phosphate <=> 3-Phospho-D-glycerate. ATP + 3-Phospho-D-glycerate <=> ADP + 3-Phospho-D-glyceroyl phosphate (R01512, EC 2.7.2.3). Catalysed by phosphoglycerate kinase: PQ456_00755.
Step 8: 3-Phospho-D-glycerate <=> 2-Phospho-D-glycerate. 2-Phospho-D-glycerate <=> 3-Phospho-D-glycerate (R01518, EC 5.4.2.11, 5.4.2.12). Catalysed by 2,3-bisphosphoglycerate-dependent phosphoglycerate mutase: PQ456_04215, gpmA (PQ456_21130); 2,3-bisphosphoglycerate-independent phosphoglycerate mutase: gpmI (PQ456_00765); 2,3-bisphosphoglycerate-dependent phosphoglycerate mutase: PQ456_17645.
Step 9: 2-Phospho-D-glycerate <=> Phosphoenolpyruvate. 2-Phospho-D-glycerate <=> Phosphoenolpyruvate + H2O (R00658, EC 4.2.1.11). Catalysed by enolase 1/2/3: eno (PQ456_00770).
Step 10: Phosphoenolpyruvate <=> Pyruvate. ATP + Pyruvate <=> ADP + Phosphoenolpyruvate (R00200, EC 2.7.1.40). Catalysed by pyruvate kinase: pyk (PQ456_01080), pyk (PQ456_07280).

Methionine biosynthesis, aspartate => homoserine => methionine (module M00017, complete in this genome)
Step 1: L-Aspartate <=> 4-Phospho-L-aspartate. ATP + L-Aspartate <=> ADP + 4-Phospho-L-aspartate (R00480, EC 2.7.2.4). Catalysed by aspartate kinase: dapG (PQ456_09030), PQ456_14600.
Step 2: 4-Phospho-L-aspartate <=> L-Aspartate 4-semialdehyde. L-Aspartate 4-semialdehyde + Orthophosphate + NADP+ <=> 4-Phospho-L-aspartate + NADPH + H+ (R02291, EC 1.2.1.11). Catalysed by aspartate-semialdehyde dehydrogenase: PQ456_09025.
Step 3: L-Aspartate 4-semialdehyde <=> L-Homoserine. L-Homoserine + NAD+ <=> L-Aspartate 4-semialdehyde + NADH + H+ (R01773, EC 1.1.1.3). Catalysed by homoserine dehydrogenase: PQ456_17135. Alternatively: L-Homoserine + NADP+ <=> L-Aspartate 4-semialdehyde + NADPH + H+ (R01775, EC 1.1.1.3). Catalysed by homoserine dehydrogenase: PQ456_17135.
Step 4: L-Homoserine <=> O-Succinyl-L-homoserine. Succinyl-CoA + L-Homoserine <=> CoA + O-Succinyl-L-homoserine (R01777, EC 2.3.1.46). Catalysed by homoserine O-succinyltransferase/O-acetyltransferase: metA (PQ456_06785).
Step 5: O-Succinyl-L-homoserine <=> L-Cystathionine. O-Succinyl-L-homoserine + L-Cysteine <=> L-Cystathionine + Succinate (R03260, EC 2.5.1.48). Catalysed by cystathionine gamma-synthase: PQ456_06790.
